Betaproteobacteria_bacterium (AuReMe/HoloInteract): PWY-8187
Organism: Betaproteobacteria bacterium
3 reactions and 2 genes.

- L-ornithine + carbamoyl phosphate ⇌ H+ + L-citrulline + phosphate in the cytosol. ornithine carbamoyltransferase, encoded by IPN24_04580.
- (S)-1-pyrroline-5-carboxylate + NAD(P)H + 2 H+ → L-proline + NAD(P)+ in the cytosol. pyrroline-5-carboxylate reductase, encoded by IPN24_20005.
- H+ + H2O + (S)-1-pyrroline-5-carboxylate ⇌ L-glutamate-5-semialdehyde in the cytosol. L-glutamate 5-semialdehyde dehydratase (spontaneous), no gene assigned.

Genes: IPN24_04580, IPN24_20005